A KEGG organism pathway
Organism: Methylotuvimicrobium alcaliphilum (Prokaryotes > Bacteria > other Gammaproteobacteria > Methylotuvimicrobium)
Projected from a reference pathway through KEGG orthologs, so not all of it need apply to this organism.

[Reaction sequence 1]
(1) Acetyl-[acyl-carrier protein] + Malonyl-[acyl-carrier protein] => Acetoacetyl-[acp]. Acetyl-[acyl-carrier protein] + Malonyl-[acyl-carrier protein] <=> Acetoacetyl-[acp] + CO2 + Acyl-carrier protein (R04355, EC 2.3.1.179, 2.3.1.41). Catalysed by 3-oxoacyl-[acyl-carrier-protein] synthase I: MEALZ_0262, MEALZ_1948, fabB (MEALZ_2623); 3-oxoacyl-[acyl-carrier-protein] synthase II: MEALZ_0265, fabF (MEALZ_2025).
(2) Acetoacetyl-[acp] => (3R)-3-Hydroxybutanoyl-[acyl-carrier protein]. (3R)-3-Hydroxybutanoyl-[acyl-carrier protein] + NADP+ <=> Acetoacetyl-[acp] + NADPH + H+ (R04533, EC 1.1.1.100). Catalysed by 3-oxoacyl-[acyl-carrier protein] reductase: fabG (MEALZ_0264), fabG (MEALZ_2027).
(3) (3R)-3-Hydroxybutanoyl-[acyl-carrier protein] => But-2-enoyl-[acyl-carrier protein]. (3R)-3-Hydroxybutanoyl-[acyl-carrier protein] <=> But-2-enoyl-[acyl-carrier protein] + H2O (R04428, EC 4.2.1.59). Catalysed by 3-hydroxyacyl-[acyl-carrier protein] dehydratase / trans-2-decenoyl-[acyl-carrier protein] isomerase: fabA (MEALZ_2624); 3-hydroxyacyl-[acyl-carrier-protein] dehydratase: fabZ (MEALZ_3124).
(4) But-2-enoyl-[acyl-carrier protein] => Butyryl-[acp]. Butyryl-[acp] + NAD+ <=> But-2-enoyl-[acyl-carrier protein] + NADH + H+ (R04429, EC 1.3.1.9). Catalysed by enoyl-[acyl-carrier protein] reductase I: fabI (MEALZ_3043). Alternatively: Butyryl-[acp] + NADP+ <=> But-2-enoyl-[acyl-carrier protein] + NADPH + H+ (R04430, EC 1.3.1.10). Catalysed by enoyl-[acyl-carrier protein] reductase I: fabI.
(5) Butyryl-[acp] + Malonyl-[acyl-carrier protein] => 3-Oxohexanoyl-[acp]. Butyryl-[acp] + Malonyl-[acyl-carrier protein] <=> 3-Oxohexanoyl-[acp] + CO2 + Acyl-carrier protein (R04952, EC 2.3.1.179, 2.3.1.41). Catalysed by 3-oxoacyl-[acyl-carrier-protein] synthase I: MEALZ_0262, MEALZ_1948, fabB; 3-oxoacyl-[acyl-carrier-protein] synthase II: MEALZ_0265, fabF.
(6) 3-Oxohexanoyl-[acp] => (3R)-3-Hydroxyhexanoyl-[acyl-carrier protein]. (3R)-3-Hydroxyhexanoyl-[acyl-carrier protein] + NADP+ <=> 3-Oxohexanoyl-[acp] + NADPH + H+ (R04953, EC 1.1.1.100). Catalysed by 3-oxoacyl-[acyl-carrier protein] reductase: fabG.
(7) (3R)-3-Hydroxyhexanoyl-[acyl-carrier protein] => trans-Hex-2-enoyl-[acp]. (3R)-3-Hydroxyhexanoyl-[acyl-carrier protein] <=> trans-Hex-2-enoyl-[acp] + H2O (R04954, EC 4.2.1.59). Catalysed by 3-hydroxyacyl-[acyl-carrier protein] dehydratase / trans-2-decenoyl-[acyl-carrier protein] isomerase: fabA; 3-hydroxyacyl-[acyl-carrier-protein] dehydratase: fabZ.
(8) trans-Hex-2-enoyl-[acp] => Hexanoyl-[acp]. Hexanoyl-[acp] + NAD+ <=> trans-Hex-2-enoyl-[acp] + NADH + H+ (R04955, EC 1.3.1.9). Catalysed by enoyl-[acyl-carrier protein] reductase I: fabI. Alternatively: Hexanoyl-[acp] + NADP+ <=> trans-Hex-2-enoyl-[acp] + NADPH + H+ (R04956, EC 1.3.1.10). Catalysed by enoyl-[acyl-carrier protein] reductase I: fabI.
(9) Hexanoyl-[acp] + Malonyl-[acyl-carrier protein] => 3-Oxooctanoyl-[acp]. Hexanoyl-[acp] + Malonyl-[acyl-carrier protein] <=> 3-Oxooctanoyl-[acp] + CO2 + Acyl-carrier protein (R04957, EC 2.3.1.179, 2.3.1.41). Catalysed by 3-oxoacyl-[acyl-carrier-protein] synthase I: MEALZ_0262, MEALZ_1948, fabB; 3-oxoacyl-[acyl-carrier-protein] synthase II: MEALZ_0265, fabF.
(10) 3-Oxooctanoyl-[acp] => (3R)-3-Hydroxyoctanoyl-[acyl-carrier protein]. (3R)-3-Hydroxyoctanoyl-[acyl-carrier protein] + NADP+ <=> 3-Oxooctanoyl-[acp] + NADPH + H+ (R04536, EC 1.1.1.100). Catalysed by 3-oxoacyl-[acyl-carrier protein] reductase: fabG.
(11) (3R)-3-Hydroxyoctanoyl-[acyl-carrier protein] => trans-Oct-2-enoyl-[acp]. (3R)-3-Hydroxyoctanoyl-[acyl-carrier protein] <=> trans-Oct-2-enoyl-[acp] + H2O (R04537, EC 4.2.1.59). Catalysed by 3-hydroxyacyl-[acyl-carrier protein] dehydratase / trans-2-decenoyl-[acyl-carrier protein] isomerase: fabA; 3-hydroxyacyl-[acyl-carrier-protein] dehydratase: fabZ.
(12) trans-Oct-2-enoyl-[acp] => Octanoyl-[acp]. Octanoyl-[acp] + NAD+ <=> trans-Oct-2-enoyl-[acp] + NADH + H+ (R04958, EC 1.3.1.9). Catalysed by enoyl-[acyl-carrier protein] reductase I: fabI. Alternatively: Octanoyl-[acp] + NADP+ <=> trans-Oct-2-enoyl-[acp] + NADPH + H+ (R04959, EC 1.3.1.10). Catalysed by enoyl-[acyl-carrier protein] reductase I: fabI.
(13) Octanoyl-[acp] + Malonyl-[acyl-carrier protein] => 3-Oxodecanoyl-[acp]. Octanoyl-[acp] + Malonyl-[acyl-carrier protein] <=> 3-Oxodecanoyl-[acp] + CO2 + Acyl-carrier protein (R04960, EC 2.3.1.179, 2.3.1.41). Catalysed by 3-oxoacyl-[acyl-carrier-protein] synthase I: MEALZ_0262, MEALZ_1948, fabB; 3-oxoacyl-[acyl-carrier-protein] synthase II: MEALZ_0265, fabF.
(14) 3-Oxodecanoyl-[acp] => (3R)-3-Hydroxydecanoyl-[acyl-carrier protein]. (3R)-3-Hydroxydecanoyl-[acyl-carrier protein] + NADP+ <=> 3-Oxodecanoyl-[acp] + NADPH (R04534, EC 1.1.1.100). Catalysed by 3-oxoacyl-[acyl-carrier protein] reductase: fabG.
(15) (3R)-3-Hydroxydecanoyl-[acyl-carrier protein] => trans-Dec-2-enoyl-[acp]. (3R)-3-Hydroxydecanoyl-[acyl-carrier protein] <=> trans-Dec-2-enoyl-[acp] + H2O (R04535, EC 4.2.1.59). Catalysed by 3-hydroxyacyl-[acyl-carrier protein] dehydratase / trans-2-decenoyl-[acyl-carrier protein] isomerase: fabA; 3-hydroxyacyl-[acyl-carrier-protein] dehydratase: fabZ.
(16) trans-Dec-2-enoyl-[acp] => Decanoyl-[acp]. Decanoyl-[acp] + NAD+ <=> trans-Dec-2-enoyl-[acp] + NADH + H+ (R04961, EC 1.3.1.9). Catalysed by enoyl-[acyl-carrier protein] reductase I: fabI. Alternatively: Decanoyl-[acp] + NADP+ <=> trans-Dec-2-enoyl-[acp] + NADPH + H+ (R04962, EC 1.3.1.10). Catalysed by enoyl-[acyl-carrier protein] reductase I: fabI.
(17) Decanoyl-[acp] + Malonyl-[acyl-carrier protein] => 3-Oxododecanoyl-[acp]. Decanoyl-[acp] + Malonyl-[acyl-carrier protein] <=> 3-Oxododecanoyl-[acp] + CO2 + Acyl-carrier protein (R04963, EC 2.3.1.179, 2.3.1.41). Catalysed by 3-oxoacyl-[acyl-carrier-protein] synthase I: MEALZ_0262, MEALZ_1948, fabB; 3-oxoacyl-[acyl-carrier-protein] synthase II: MEALZ_0265, fabF.
(18) 3-Oxododecanoyl-[acp] => (3R)-3-Hydroxydodecanoyl-[acyl-carrier protein]. (3R)-3-Hydroxydodecanoyl-[acyl-carrier protein] + NADP+ <=> 3-Oxododecanoyl-[acp] + NADPH + H+ (R04964, EC 1.1.1.100). Catalysed by 3-oxoacyl-[acyl-carrier protein] reductase: fabG.
(19) (3R)-3-Hydroxydodecanoyl-[acyl-carrier protein] => trans-Dodec-2-enoyl-[acp]. (3R)-3-Hydroxydodecanoyl-[acyl-carrier protein] <=> trans-Dodec-2-enoyl-[acp] + H2O (R04965, EC 4.2.1.59). Catalysed by 3-hydroxyacyl-[acyl-carrier protein] dehydratase / trans-2-decenoyl-[acyl-carrier protein] isomerase: fabA; 3-hydroxyacyl-[acyl-carrier-protein] dehydratase: fabZ.
(20) trans-Dodec-2-enoyl-[acp] => Dodecanoyl-[acyl-carrier protein]. Dodecanoyl-[acyl-carrier protein] + NAD+ <=> trans-Dodec-2-enoyl-[acp] + NADH + H+ (R04724, EC 1.3.1.9). Catalysed by enoyl-[acyl-carrier protein] reductase I: fabI. Alternatively: Dodecanoyl-[acyl-carrier protein] + NADP+ <=> trans-Dodec-2-enoyl-[acp] + NADPH + H+ (R04725, EC 1.3.1.10). Catalysed by enoyl-[acyl-carrier protein] reductase I: fabI.
(21) Dodecanoyl-[acyl-carrier protein] + Malonyl-[acyl-carrier protein] => 3-Oxotetradecanoyl-[acp]. Dodecanoyl-[acyl-carrier protein] + Malonyl-[acyl-carrier protein] <=> 3-Oxotetradecanoyl-[acp] + CO2 + Acyl-carrier protein (R04726, EC 2.3.1.179, 2.3.1.41). Catalysed by 3-oxoacyl-[acyl-carrier-protein] synthase I: MEALZ_0262, MEALZ_1948, fabB; 3-oxoacyl-[acyl-carrier-protein] synthase II: MEALZ_0265, fabF.
(22) 3-Oxotetradecanoyl-[acp] => (3R)-3-Hydroxytetradecanoyl-[acyl-carrier protein]. (3R)-3-Hydroxytetradecanoyl-[acyl-carrier protein] + NADP+ <=> 3-Oxotetradecanoyl-[acp] + NADPH + H+ (R04566, EC 1.1.1.100). Catalysed by 3-oxoacyl-[acyl-carrier protein] reductase: fabG.
(23) (3R)-3-Hydroxytetradecanoyl-[acyl-carrier protein] => trans-Tetradec-2-enoyl-[acp]. (3R)-3-Hydroxytetradecanoyl-[acyl-carrier protein] <=> trans-Tetradec-2-enoyl-[acp] + H2O (R04568, EC 4.2.1.59). Catalysed by 3-hydroxyacyl-[acyl-carrier protein] dehydratase / trans-2-decenoyl-[acyl-carrier protein] isomerase: fabA; 3-hydroxyacyl-[acyl-carrier-protein] dehydratase: fabZ.
(24) trans-Tetradec-2-enoyl-[acp] => Tetradecanoyl-[acp]. Tetradecanoyl-[acp] + NAD+ <=> trans-Tetradec-2-enoyl-[acp] + NADH + H+ (R04966, EC 1.3.1.9). Catalysed by enoyl-[acyl-carrier protein] reductase I: fabI. Alternatively: Tetradecanoyl-[acp] + NADP+ <=> trans-Tetradec-2-enoyl-[acp] + NADPH + H+ (R04967, EC 1.3.1.10). Catalysed by enoyl-[acyl-carrier protein] reductase I: fabI.
(25) Tetradecanoyl-[acp] + Malonyl-[acyl-carrier protein] => 3-Oxohexadecanoyl-[acp]. Tetradecanoyl-[acp] + Malonyl-[acyl-carrier protein] <=> 3-Oxohexadecanoyl-[acp] + CO2 + Acyl-carrier protein (R04968, EC 2.3.1.179, 2.3.1.41). Catalysed by 3-oxoacyl-[acyl-carrier-protein] synthase I: MEALZ_0262, MEALZ_1948, fabB; 3-oxoacyl-[acyl-carrier-protein] synthase II: MEALZ_0265, fabF.
(26) 3-Oxohexadecanoyl-[acp] => (3R)-3-Hydroxypalmitoyl-[acyl-carrier protein]. (3R)-3-Hydroxypalmitoyl-[acyl-carrier protein] + NADP+ <=> 3-Oxohexadecanoyl-[acp] + NADPH + H+ (R04543, EC 1.1.1.100). Catalysed by 3-oxoacyl-[acyl-carrier protein] reductase: fabG.
(27) (3R)-3-Hydroxypalmitoyl-[acyl-carrier protein] => trans-Hexadec-2-enoyl-[acp]. (3R)-3-Hydroxypalmitoyl-[acyl-carrier protein] <=> trans-Hexadec-2-enoyl-[acp] + H2O (R04544, EC 4.2.1.59). Catalysed by 3-hydroxyacyl-[acyl-carrier protein] dehydratase / trans-2-decenoyl-[acyl-carrier protein] isomerase: fabA; 3-hydroxyacyl-[acyl-carrier-protein] dehydratase: fabZ.
(28) trans-Hexadec-2-enoyl-[acp] => Hexadecanoyl-[acp]. Hexadecanoyl-[acp] + NAD+ <=> trans-Hexadec-2-enoyl-[acp] + NADH + H+ (R04969, EC 1.3.1.9). Catalysed by enoyl-[acyl-carrier protein] reductase I: fabI. Alternatively: Hexadecanoyl-[acp] + NADP+ <=> trans-Hexadec-2-enoyl-[acp] + NADPH + H+ (R04970, EC 1.3.1.10). Catalysed by enoyl-[acyl-carrier protein] reductase I: fabI.

[Reaction sequence 2 (genes listed for only part of it)]
(1) Acetyl-CoA => Malonyl-CoA. ATP + Acetyl-CoA + HCO3- <=> ADP + Orthophosphate + Malonyl-CoA (R00742, EC 6.4.1.2). Catalysed by acetyl-CoA carboxylase, biotin carboxylase subunit: accC (MEALZ_2298); acetyl-CoA carboxylase carboxyl transferase subunit alpha: accA (MEALZ_3462); acetyl-CoA carboxylase carboxyl transferase subunit beta: accD (MEALZ_1485); acetyl-CoA carboxylase biotin carboxyl carrier protein: accB (MEALZ_2297).
(2) Malonyl-CoA => Malonyl-[acyl-carrier protein]. Malonyl-CoA + Acyl-carrier protein <=> CoA + Malonyl-[acyl-carrier protein] (R01626, EC 2.3.1.39). Catalysed by [acyl-carrier-protein] S-malonyltransferase: fabD (MEALZ_2028).
(3) From the substrate of step 1: Acetyl-CoA => Acetyl-[acyl-carrier protein]. Reaction R01624. No gene is listed for this step.
(4) Acetyl-[acyl-carrier protein] + Malonyl-[acyl-carrier protein] => Acetoacetyl-[acp]. Reaction R04355 (MEALZ_0262, MEALZ_1948, fabB, MEALZ_0265, fabF), as in step 1 of reaction sequence 1.
- Alternative to steps 3-4: Acetyl-CoA + Malonyl-[acyl-carrier protein] => Acetoacetyl-[acp]. Acetyl-CoA + Malonyl-[acyl-carrier protein] <=> Acetoacetyl-[acp] + CoA + CO2 (R10707, EC 2.3.1.180). Catalysed by 3-oxoacyl-[acyl-carrier-protein] synthase III: fabH (MEALZ_2029).

[Reaction sequence 3 (genes listed for only part of it)]
(1) Palmitoyl-CoA => trans-Hexadec-2-enoyl-CoA. Palmitoyl-CoA + FAD <=> trans-Hexadec-2-enoyl-CoA + FADH2 (R01279, EC 1.3.99.-). Catalysed by acyl-CoA dehydrogenase: fadE (MEALZ_0452).
(2) trans-Hexadec-2-enoyl-CoA <=> (S)-3-Hydroxyhexadecanoyl-CoA. Reaction R04738. No gene is listed for this step.
(3) (S)-3-Hydroxyhexadecanoyl-CoA <=> 3-Oxopalmitoyl-CoA. (S)-3-Hydroxyhexadecanoyl-CoA + NAD+ <=> 3-Oxopalmitoyl-CoA + NADH + H+ (R04737, EC 1.1.1.35). Catalysed by 3-hydroxyacyl-CoA dehydrogenase: MEALZ_0453.
(4) 3-Oxopalmitoyl-CoA <=> Tetradecanoyl-CoA + Acetyl-CoA. Tetradecanoyl-CoA + Acetyl-CoA <=> CoA + 3-Oxopalmitoyl-CoA (R03991, EC 2.3.1.16). Catalysed by acetyl-CoA acyltransferase: fadA (MEALZ_0454).
(5) Tetradecanoyl-CoA => trans-Tetradec-2-enoyl-CoA. Tetradecanoyl-CoA + FAD <=> trans-Tetradec-2-enoyl-CoA + FADH2 (R03990, EC 1.3.99.-). Catalysed by acyl-CoA dehydrogenase: fadE.
(6) trans-Tetradec-2-enoyl-CoA <=> (S)-3-Hydroxytetradecanoyl-CoA. Reaction R04740. No gene is listed for this step.
(7) (S)-3-Hydroxytetradecanoyl-CoA <=> 3-Oxotetradecanoyl-CoA. (S)-3-Hydroxytetradecanoyl-CoA + NAD+ <=> 3-Oxotetradecanoyl-CoA + NADH (R04739, EC 1.1.1.35). Catalysed by 3-hydroxyacyl-CoA dehydrogenase: MEALZ_0453.
(8) 3-Oxotetradecanoyl-CoA <=> Lauroyl-CoA + Acetyl-CoA. Lauroyl-CoA + Acetyl-CoA <=> CoA + 3-Oxotetradecanoyl-CoA (R03858, EC 2.3.1.16). Catalysed by acetyl-CoA acyltransferase: fadA.
(9) Lauroyl-CoA => 2-trans-Dodecenoyl-CoA. Lauroyl-CoA + FAD <=> 2-trans-Dodecenoyl-CoA + FADH2 (R03857, EC 1.3.99.-). Catalysed by acyl-CoA dehydrogenase: fadE.
(10) 2-trans-Dodecenoyl-CoA <=> (S)-3-Hydroxydodecanoyl-CoA. Reaction R04170. No gene is listed for this step.
(11) (S)-3-Hydroxydodecanoyl-CoA <=> 3-Oxododecanoyl-CoA. (S)-3-Hydroxydodecanoyl-CoA + NAD+ <=> 3-Oxododecanoyl-CoA + NADH + H+ (R04741, EC 1.1.1.35). Catalysed by 3-hydroxyacyl-CoA dehydrogenase: MEALZ_0453.
(12) 3-Oxododecanoyl-CoA <=> Decanoyl-CoA + Acetyl-CoA. Decanoyl-CoA + Acetyl-CoA <=> CoA + 3-Oxododecanoyl-CoA (R04742, EC 2.3.1.16). Catalysed by acetyl-CoA acyltransferase: fadA.
(13) Decanoyl-CoA => trans-Dec-2-enoyl-CoA. Decanoyl-CoA + FAD <=> trans-Dec-2-enoyl-CoA + FADH2 (R04754, EC 1.3.99.-). Catalysed by acyl-CoA dehydrogenase: fadE.
(14) trans-Dec-2-enoyl-CoA <=> (S)-Hydroxydecanoyl-CoA. Reaction R04744. No gene is listed for this step.
(15) (S)-Hydroxydecanoyl-CoA <=> 3-Oxodecanoyl-CoA. (S)-Hydroxydecanoyl-CoA + NAD+ <=> 3-Oxodecanoyl-CoA + NADH + H+ (R04743, EC 1.1.1.35). Catalysed by 3-hydroxyacyl-CoA dehydrogenase: MEALZ_0453.
(16) 3-Oxodecanoyl-CoA <=> Octanoyl-CoA + Acetyl-CoA. Octanoyl-CoA + Acetyl-CoA <=> CoA + 3-Oxodecanoyl-CoA (R03778, EC 2.3.1.16). Catalysed by acetyl-CoA acyltransferase: fadA.
(17) Octanoyl-CoA => trans-Oct-2-enoyl-CoA. Octanoyl-CoA + FAD <=> trans-Oct-2-enoyl-CoA + FADH2 (R03777, EC 1.3.99.-). Catalysed by acyl-CoA dehydrogenase: fadE.
(18) trans-Oct-2-enoyl-CoA <=> (S)-3-Hydroxyoctanoyl-CoA. Reaction R04746. No gene is listed for this step.
(19) (S)-3-Hydroxyoctanoyl-CoA <=> 3-Oxooctanoyl-CoA. (S)-3-Hydroxyoctanoyl-CoA + NAD+ <=> 3-Oxooctanoyl-CoA + NADH + H+ (R04745, EC 1.1.1.35). Catalysed by 3-hydroxyacyl-CoA dehydrogenase: MEALZ_0453.
(20) 3-Oxooctanoyl-CoA <=> Hexanoyl-CoA + Acetyl-CoA. Hexanoyl-CoA + Acetyl-CoA <=> CoA + 3-Oxooctanoyl-CoA (R04747, EC 2.3.1.16). Catalysed by acetyl-CoA acyltransferase: fadA.
(21) Hexanoyl-CoA => trans-Hex-2-enoyl-CoA. Hexanoyl-CoA + FAD <=> trans-Hex-2-enoyl-CoA + FADH2 (R04751, EC 1.3.99.-). Catalysed by acyl-CoA dehydrogenase: fadE.
(22) trans-Hex-2-enoyl-CoA <=> (S)-Hydroxyhexanoyl-CoA. Reaction R04749. No gene is listed for this step.
(23) (S)-Hydroxyhexanoyl-CoA <=> 3-Oxohexanoyl-CoA. (S)-Hydroxyhexanoyl-CoA + NAD+ <=> 3-Oxohexanoyl-CoA + NADH + H+ (R04748, EC 1.1.1.35). Catalysed by 3-hydroxyacyl-CoA dehydrogenase: MEALZ_0453.
(24) 3-Oxohexanoyl-CoA <=> Butanoyl-CoA + Acetyl-CoA. Acetyl-CoA + Butanoyl-CoA <=> CoA + 3-Oxohexanoyl-CoA (R01177, EC 2.3.1.16). Catalysed by acetyl-CoA acyltransferase: fadA.
(25) Butanoyl-CoA <=> Crotonoyl-CoA. Butanoyl-CoA + FAD <=> FADH2 + Crotonoyl-CoA (R01175, EC 1.3.99.-). Catalysed by acyl-CoA dehydrogenase: fadE.
(26) Crotonoyl-CoA <=> (S)-3-Hydroxybutanoyl-CoA. Reaction R03026. No gene is listed for this step.
(27) (S)-3-Hydroxybutanoyl-CoA <=> Acetoacetyl-CoA. (S)-3-Hydroxybutanoyl-CoA + NAD+ <=> Acetoacetyl-CoA + NADH + H+ (R01975, EC 1.1.1.35). Catalysed by 3-hydroxyacyl-CoA dehydrogenase: MEALZ_0453.
(28) Acetoacetyl-CoA <=> Acetyl-CoA. 2 Acetyl-CoA <=> CoA + Acetoacetyl-CoA (R00238, EC 2.3.1.16). Catalysed by acetyl-CoA acyltransferase: fadA.

[Further reactions]
- Hexadecanoyl-[acp] => 3-Oxostearoyl-[acp]. Hexadecanoyl-[acp] + Malonyl-[acyl-carrier protein] <=> 3-Oxostearoyl-[acp] + Acyl-carrier protein + CO2 (R07762, EC 2.3.1.179, 2.3.1.41). Catalysed by 3-oxoacyl-[acyl-carrier-protein] synthase I: MEALZ_0262, MEALZ_1948, fabB; 3-oxoacyl-[acyl-carrier-protein] synthase II: MEALZ_0265, fabF.
- 3-Oxostearoyl-[acp] => (3R)-3-Hydroxyoctadecanoyl-[acyl-carrier protein]. 3-Oxostearoyl-[acp] + NADPH + H+ <=> (3R)-3-Hydroxyoctadecanoyl-[acyl-carrier protein] + NADP+ (R07763, EC 1.1.1.100). Catalysed by 3-oxoacyl-[acyl-carrier protein] reductase: fabG.
- (3R)-3-Hydroxyoctadecanoyl-[acyl-carrier protein] => (2E)-Octadecenoyl-[acp]. (3R)-3-Hydroxyoctadecanoyl-[acyl-carrier protein] <=> (2E)-Octadecenoyl-[acp] + H2O (R07764, EC 2.3.1.-, 4.2.1.-). Catalysed by 3-hydroxyacyl-[acyl-carrier-protein] dehydratase: fabZ.
- (2E)-Octadecenoyl-[acp] => Octadecanoyl-[acyl-carrier protein]. (2E)-Octadecenoyl-[acp] + NADH + H+ <=> Octadecanoyl-[acyl-carrier protein] + NAD+ (R07765, EC 1.3.1.9). Catalysed by enoyl-[acyl-carrier protein] reductase I: fabI.
- Links Stearoyl-CoA and Oleoyl-CoA. Stearoyl-CoA + 2 Ferrocytochrome b5 + Oxygen + 2 H+ <=> Oleoyl-CoA + 2 Ferricytochrome b5 + 2 H2O (R02222, EC 1.14.19.1). Catalysed by stearoyl-CoA desaturase (Delta-9 desaturase): MEALZ_3900.

The pathway described above: Fatty acid metabolism - Methylotuvimicrobium alcaliphilum
KEGG pathway mah01212
Class: Pathway map

[Modules complete in this genome]
- Fatty acid biosynthesis, initiation (M00082)
- Fatty acid biosynthesis, elongation (M00083)
